TCA cycle I (prokaryotic) in Oribacterium sp. P6A1
Subsystem of Oribacterium_sp._P6A1_[OrispP6A1_FD]-draft (thh32/MiMiC2), a genome-scale metabolic model of Oribacterium sp. P6A1. It holds 15 reactions and 5 genes.

reaction | equation | compartment | EC | gene rule | PMID
rxn00799_c0: (S)-malate hydro-lyase (fumarate-forming) | L-Malate <=> H2O + Fumarate | cytosol | 4.2.1.2 | scaffold00005_95428_94094 or scaffold00005_119950_121356 | -
rxn00973_c0: citrate hydroxymutase | Citrate <=> Isocitrate | cytosol | 4.2.1.3, 4.2.1.4 | scaffold00001_296840_294711 and scaffold00033_13388_14332 | -
rxn00198_c0: Isocitrate:NADP+ oxidoreductase (decarboxylating) | NADP + Isocitrate => CO2 + 2-Oxoglutarate + NADPH | cytosol | 1.1.1.42 | scaffold00001_303284_302289 | -
rxn01387_c0: Isocitrate:NADP+ oxidoreductase (decarboxylating) | NADP + Isocitrate <=> H+ + NADPH + Oxalosuccinate | cytosol | 1.1.1.42 | scaffold00001_303284_302289 | -
rxn00199_c0: oxalosuccinate carboxy-lyase (2-oxoglutarate-forming) | H+ + Oxalosuccinate => CO2 + 2-Oxoglutarate | cytosol | 1.1.1.42 | scaffold00001_303284_302289 | -
rxn15278_c0: Isocitrate:NADP+ oxidoreductase | NADP + D-threo-Isocitric acid <=> H+ + NADPH + Oxalosuccinate | cytosol | 1.1.1.42 | scaffold00001_303284_302289 | -
rxn15279_c0: Isocitrate:NADP+ oxidoreductase | NADP + D-erythro-Isocitric acid <=> H+ + NADPH + Oxalosuccinate | cytosol | 1.1.1.42 | scaffold00001_303284_302289 | -
rxn01388_c0: isocitrate hydro-lyase (cis-aconitate-forming) | Isocitrate <=> H2O + cis-Aconitate | cytosol | 4.2.1.3, 4.2.1.4 | scaffold00001_296840_294711 and scaffold00033_13388_14332 | -
rxn00974_c0: citrate hydro-lyase (cis-aconitate-forming) | Citrate <=> H2O + cis-Aconitate | cytosol | 4.2.1.3, 4.2.1.4 | scaffold00001_296840_294711 and scaffold00033_13388_14332 | -
rxn15280_c0: isocitrate hydro-lyase (cis-aconitate-forming) | D-threo-Isocitric acid <=> H2O + cis-Aconitate | cytosol | 4.2.1.3, 4.2.1.4 | scaffold00001_296840_294711 and scaffold00033_13388_14332 | -
rxn15281_c0: isocitrate hydro-lyase (cis-aconitate-forming) | D-erythro-Isocitric acid <=> H2O + cis-Aconitate | cytosol | 4.2.1.3, 4.2.1.4 | scaffold00001_296840_294711 and scaffold00033_13388_14332 | -
rxn15171_c0: citrate hydroxymutase | Citrate <=> D-threo-Isocitric acid | cytosol | 4.2.1.3, 4.2.1.4 | scaffold00001_296840_294711 and scaffold00033_13388_14332 | -
rxn15022_c0: Isocitrate:NADP+ oxidoreductase (decarboxylating) | NADP + D-threo-Isocitric acid => CO2 + 2-Oxoglutarate + NADPH | cytosol | 1.1.1.42 | scaffold00001_303284_302289 | -
rxn15172_c0: citrate hydroxymutase | Citrate <=> D-erythro-Isocitric acid | cytosol | 4.2.1.3, 4.2.1.4 | scaffold00001_296840_294711 and scaffold00033_13388_14332 | -
rxn15023_c0: Isocitrate:NADP+ oxidoreductase (decarboxylating) | NADP + D-erythro-Isocitric acid => CO2 + 2-Oxoglutarate + NADPH | cytosol | 1.1.1.42 | scaffold00001_303284_302289 | -

Genes: scaffold00001_303284_302289, scaffold00005_95428_94094, scaffold00005_119950_121356, scaffold00001_296840_294711, scaffold00033_13388_14332